Ascorbate and aldarate metabolism in an organism or community that the file does not name
Subsystem of BR_LR (itsamit/BovineGut), a genome-scale metabolic model of an organism or community that the file does not name. It holds 5 reactions and 7 genes.
The model file names no subsystems; reactions are grouped by the subsystem or pathway that their identifiers have in BiGG, VMH, KEGG or MetaCyc, so a group may be only a fragment of its pathway.

- D-Mucic acid → 5-Dehydro-4-deoxy-D-glucarate + H2O in the c0br. galactarate hydro lyase 5 dehydro 4 deoxy D glucarate forming (EC 4.2.1.42), encoded by fig|6666666.1104739.peg.1928 or fig|6666666.1104739.peg.1451.
- GDP-L-galactose + Phosphate + H+ ⇌ L-Galactose 1-phosphate + GDP in the c0br. rxn07493 (EC 2.7.7.-, 2.7.7.69), encoded by fig|6666666.1104739.peg.1121.
- L-Galactono-1,4-lactone + O2 ⇌ L-Ascorbate + H2O2 + H+ in the c0br. L-Galactono-1,4-lactone:oxygen 3-oxidoreductase (EC 1.3.3.12), encoded by fig|6666666.1104739.peg.1496.
- D-Mucic acid → 5-Dehydro-4-deoxy-D-glucarate + H2O in the c0lr. galactarate hydro lyase 5 dehydro 4 deoxy D glucarate forming (EC 4.2.1.42), encoded by fig|6666666.1104740.peg.1667 or fig|6666666.1104740.peg.1384.
- GDP-L-galactose + Phosphate + H+ ⇌ L-Galactose 1-phosphate + GDP in the c0lr. rxn07493 (EC 2.7.7.-, 2.7.7.69), encoded by fig|6666666.1104740.peg.1171.

Genes: fig|6666666.1104739.peg.1928, fig|6666666.1104739.peg.1451, fig|6666666.1104739.peg.1121, fig|6666666.1104739.peg.1496, fig|6666666.1104740.peg.1667, fig|6666666.1104740.peg.1384, fig|6666666.1104740.peg.1171